AGORA2 Streptococcus agalactiae CCUG 38383: Transport, extracellular (part 2 of 3)
Organism: Streptococcus agalactiae CCUG 38383
474 reactions and 124 genes.

159. transport of D-Glucuronate Diclofenac Acyl Glucuronide
   Diclofenac Acyl Glucuronide [extracellular space] => Diclofenac Acyl Glucuronide [cytosol]
   Genes: 1154815.3.1785_58.peg or 1154815.3.1786_58.peg

160. beta-glucuronidase reaction product export Diclofenac
   Diclofenac [cytosol] => Diclofenac [extracellular space]

161. transport of D-Glucuronate Di-N-Desethylamiodarone Glucuronide Conjugate (DDEA_Glc)
   Di-N-Desethylamiodarone Glucuronide Conjugate (DDEA_Glc) [extracellular space] => Di-N-Desethylamiodarone Glucuronide Conjugate (DDEA_Glc) [cytosol]
   Genes: 1154815.3.1785_58.peg or 1154815.3.1786_58.peg

162. beta-glucuronidase reaction product export Di-N-Desethylamiodarone (DDEA)
   Di-N-Desethylamiodarone (DDEA) [cytosol] => Di-N-Desethylamiodarone (DDEA) [extracellular space]

163. transport of D-Glucuronate Desmethylastemozole Glucuronide
   Desmethylastemozole Glucuronide [extracellular space] => Desmethylastemozole Glucuronide [cytosol]
   Genes: 1154815.3.1785_58.peg or 1154815.3.1786_58.peg

164. beta-glucuronidase reaction product export Desmethylastemizole
   Desmethylastemizole [cytosol] => Desmethylastemizole [extracellular space]

165. Gemcitabine (2,2-difluorodeoxycytidine) Purine nucleoside ABC transporter
   ATP [cytosol] + Gemcitabine [extracellular space] + Water [cytosol] => ADP [cytosol] + Gemcitabine [cytosol] + proton [cytosol] + hydrogenphosphate [cytosol]
   Genes: 1154815.3.2123_22.peg or 1154815.3.2128_25.peg

166. 2,2-Difluorodeoxyuridine export
   2,2-Difluorodeoxyuridine [cytosol] => 2,2-Difluorodeoxyuridine [extracellular space]
   Genes: 1154815.3.2123_22.peg or 1154815.3.2128_25.peg

167. transport of D-Glucuronate Digoxin 16-Glucuronide
   Digoxin 16-Glucuronide [extracellular space] => Digoxin 16-Glucuronide [cytosol]
   Genes: 1154815.3.1785_58.peg or 1154815.3.1786_58.peg

168. beta-glucuronidase reaction product export Digoxin
   Digoxin [cytosol] => Digoxin [extracellular space]

169. transport of D-Glucuronate Deleobuvir Glucuronide
   Deleobuvir Glucuronide [extracellular space] => Deleobuvir Glucuronide [cytosol]
   Genes: 1154815.3.1785_58.peg or 1154815.3.1786_58.peg

170. beta-glucuronidase reaction product export Deleobuvir
   Deleobuvir [cytosol] => Deleobuvir [extracellular space]

171. beta-glucuronidase reaction product export 5-O-Desmethyl Donepezil
   5-O-Desmethyl Donepezil [cytosol] => 5-O-Desmethyl Donepezil [extracellular space]

172. beta-glucuronidase reaction product export 6-O-Desmethyldonepezil
   6-O-Desmethyldonepezil [cytosol] => 6-O-Desmethyldonepezil [extracellular space]

173. transport of D-Glucuronate Donepezil Metabolite M11
   Donepezil Metabolite M11 [extracellular space] => Donepezil Metabolite M11 [cytosol]
   Genes: 1154815.3.1785_58.peg or 1154815.3.1786_58.peg

174. transport of D-Glucuronate Donepezil Metabolite M12
   Donepezil Metabolite M12 [extracellular space] => Donepezil Metabolite M12 [cytosol]
   Genes: 1154815.3.1785_58.peg or 1154815.3.1786_58.peg

175. transport of D-Glucuronate Donepezil Metabolite M13
   Donepezil Metabolite M13 [extracellular space] => Donepezil Metabolite M13 [cytosol]
   Genes: 1154815.3.1785_58.peg or 1154815.3.1786_58.peg

176. transport of D-Glucuronate Donepezil Metabolite M14
   Donepezil Metabolite M14 [extracellular space] => Donepezil Metabolite M14 [cytosol]
   Genes: 1154815.3.1785_58.peg or 1154815.3.1786_58.peg

177. beta-glucuronidase reaction product export Donepezil Metabolite M9
   Donepezil Metabolite M9 [cytosol] => Donepezil Metabolite M9 [extracellular space]

178. transport of D-Glucuronate Etravarine Dihydroxylated Glucuronide
   Etravarine Dihydroxylated Glucuronide [extracellular space] => Etravarine Dihydroxylated Glucuronide [cytosol]
   Genes: 1154815.3.1785_58.peg or 1154815.3.1786_58.peg

179. beta-glucuronidase reaction product export Etravarine Dihydroxylated (M4  M5  M6)
   Etravarine Dihydroxylated (M4, M5, M6) [cytosol] => Etravarine Dihydroxylated (M4, M5, M6) [extracellular space]

180. transport of D-Glucuronate Dihydroxyvoriconazole Glucuronide
   Dihydroxyvoriconazole Glucuronide [extracellular space] => Dihydroxyvoriconazole Glucuronide [cytosol]
   Genes: 1154815.3.1785_58.peg or 1154815.3.1786_58.peg

181. beta-glucuronidase reaction product export Dihydroxyvoriconazole
   Dihydroxyvoriconazole [cytosol] => Dihydroxyvoriconazole [extracellular space]

182. Deoxyribose transport via ABC system
   ATP [cytosol] + 2-deoxy-D-ribose [extracellular space] + Water [cytosol] => ADP [cytosol] + 2-deoxy-D-ribose [cytosol] + proton [cytosol] + hydrogenphosphate [cytosol]
   Genes: SAG0066_07910 and SAG0066_07905 and SAG0066_07895 and SAG0066_07900

183. transport of D-Glucuronate Dextrorphan O-Glucuronide
   Dextrorphan O-Glucuronide [extracellular space] => Dextrorphan O-Glucuronide [cytosol]
   Genes: 1154815.3.1785_58.peg or 1154815.3.1786_58.peg

184. beta-glucuronidase reaction product export Dextrorphan
   Dextrorphan [cytosol] => Dextrorphan [extracellular space]

185. transport of D-Glucuronate Efavirenz Glucuronide
   Efavirenz Glucuronide [extracellular space] => Efavirenz Glucuronide [cytosol]
   Genes: 1154815.3.1785_58.peg or 1154815.3.1786_58.peg

186. beta-glucuronidase reaction product export Efavirenz
   Efavirenz [cytosol] => Efavirenz [extracellular space]

187. transport of D-Glucuronate Eltrombopag Glucuronide (M2)
   Eltrombopag Glucuronide (M2) [extracellular space] => Eltrombopag Glucuronide (M2) [cytosol]
   Genes: 1154815.3.1785_58.peg or 1154815.3.1786_58.peg

188. transport of D-Glucuronate Eltrombopag M3 (Glucuronide Conjugate)
   Eltrombopag M3 (Glucuronide Conjugate) [extracellular space] => Eltrombopag M3 (Glucuronide Conjugate) [cytosol]
   Genes: 1154815.3.1785_58.peg or 1154815.3.1786_58.peg

189. transport of D-Glucuronate Eltrombopag M4 (Glucuronide Conjugate)
   Eltrombopag M4 (Glucuronide Conjugate) [extracellular space] => Eltrombopag M4 (Glucuronide Conjugate) [cytosol]
   Genes: 1154815.3.1785_58.peg or 1154815.3.1786_58.peg

190. beta-glucuronidase reaction product export Eltrombopag
   Eltrombopag [cytosol] => Eltrombopag [extracellular space]

191. beta-glucuronidase reaction product export estradiol
   Estradiol c [cytosol] => Estradiol c [extracellular space]

192. Transport of estradiol-17-glucuronide
   17beta-estradiol 3-glucosiduronic acid [extracellular space] => 17beta-estradiol 3-glucosiduronic acid [cytosol]
   Genes: 1154815.3.1785_58.peg or 1154815.3.1786_58.peg

193. beta-glucuronidase reaction product export estriol
   Estriol c [cytosol] => Estriol c [extracellular space]

194. beta-glucuronidase reaction product export estrone
   Estrone cytosol [cytosol] => Estrone cytosol [extracellular space]

195. Transport of Estrone-3-glucuronide
   estrone 3-glucosiduronic acid [extracellular space] => estrone 3-glucosiduronic acid [cytosol]
   Genes: 1154815.3.1785_58.peg or 1154815.3.1786_58.peg

196. ethanol reversible transport via proton symport
   Ethanol [extracellular space] + proton [extracellular space] <=> Ethanol [cytosol] + proton [cytosol]

197. transport of D-Glucuronate Ezetimibe Glucuronide
   Ezetimibe Glucuronide [extracellular space] => Ezetimibe Glucuronide [cytosol]
   Genes: 1154815.3.1785_58.peg or 1154815.3.1786_58.peg

198. beta-glucuronidase reaction product export Ezetimibe
   Ezetimibe [cytosol] => Ezetimibe [extracellular space]

199. iron (II) transport via ABC system
   ATP [cytosol] + Fe2+ [extracellular space] + Water [cytosol] => ADP [cytosol] + Fe2+ [cytosol] + proton [cytosol] + hydrogenphosphate [cytosol]

200. iron (III) transport via ABC system, EC 3.6.3.30
   ATP [cytosol] + Fe3+ [extracellular space] + Water [cytosol] => ADP [cytosol] + Fe3+ [cytosol] + proton [cytosol] + hydrogenphosphate [cytosol]

201. Ferrichrome transport via ABC module
   ATP [cytosol] + Ferrichrome [extracellular space] + Water [cytosol] => ADP [cytosol] + Ferrichrome [cytosol] + proton [cytosol] + hydrogenphosphate [cytosol]
   Genes: (unknown gene and SAG0066_04065 and unknown genes and (SAG0066_04055 or SAG0066_07660) and unknown gene)

202. iron (III) dicitrate transport via ABC system
   ATP [cytosol] + 2 Citrate [extracellular space] + Fe3+ [extracellular space] + Water [cytosol] => ADP [cytosol] + 2 Citrate [cytosol] + Fe3+ [cytosol] + proton [cytosol] + hydrogenphosphate [cytosol]
   Genes: SAG0066_04050

203. formate transport via diffusion
   Formate [extracellular space] <=> Formate [cytosol]

204. D-fructose transport via PEP:Pyr PTS
   D-Fructose [extracellular space] + Phosphoenolpyruvate [cytosol] => D-Fructose 1-phosphate [cytosol] + Pyruvate [cytosol]
   Genes: SAG0066_07405 and unknown genes and SAG0066_07405 and SAG0066_07405

205. transport of D-Glucuronate fluvstatin-glucuronide
   fluvstatin-glucuronide [extracellular space] => fluvstatin-glucuronide [cytosol]
   Genes: 1154815.3.1785_58.peg or 1154815.3.1786_58.peg

206. transport of D-Glucuronate des-isopropyl-dihydro-fluvastatin-tetranor-glucuronide
   des-isopropyl-dihydro-fluvastatin-tetranor-glucuronide [extracellular space] => des-isopropyl-dihydro-fluvastatin-tetranor-glucuronide [cytosol]
   Genes: 1154815.3.1785_58.peg or 1154815.3.1786_58.peg

207. beta-glucuronidase reaction product export des-isopropyl-dihydro-fluvastatin-tetranor
   des-isopropyl-dihydro-fluvastatin-tetranor [cytosol] => des-isopropyl-dihydro-fluvastatin-tetranor [extracellular space]

208. beta-glucuronidase reaction product export fluvastatin
   fluvastatin [cytosol] => fluvastatin [extracellular space]

209. Galactitol transport via PEP:Pyr PTS
   galactitol [extracellular space] + Phosphoenolpyruvate [cytosol] => Galactitol 1-phosphate [cytosol] + Pyruvate [cytosol]
   Genes: unknown genes and SAG0066_06690 and unknown genes

210. D-galactose transport via ABC system, EC 3.6.3.17
   ATP [cytosol] + D-Galactose [extracellular space] + Water [cytosol] => ADP [cytosol] + D-Galactose [cytosol] + proton [cytosol] + hydrogenphosphate [cytosol]

211. gbbtn[c] ABC transport
   ATP [cytosol] + gamma-butyrobetaine [extracellular space] + Water [cytosol] => ADP [cytosol] + gamma-butyrobetaine [cytosol] + proton [cytosol] + hydrogenphosphate [cytosol]
   Genes: SAG0066_06725 and SAG0066_06730 and SAG0066_06730

212. Glycoaldehydye reversible transport
   glycolaldehyde [extracellular space] <=> glycolaldehyde [cytosol]

213. transport of D-Glucuronate glucuronide-conjugate of 3-methoxy-acetaminophen
   glucuronide-conjugate of 3-methoxy-acetaminophen [extracellular space] => glucuronide-conjugate of 3-methoxy-acetaminophen [cytosol]
   Genes: 1154815.3.1785_58.peg or 1154815.3.1786_58.peg

214. glucuronate transport in via proton symport
   D-glucuronate [extracellular space] + proton [extracellular space] <=> D-glucuronate [cytosol] + proton [cytosol]

215. D-glucose transport via ABC system, EC 3.6.3.17
   ATP [cytosol] + D-glucose [extracellular space] + Water [cytosol] => ADP [cytosol] + D-glucose [cytosol] + proton [cytosol] + hydrogenphosphate [cytosol]
   Genes: SAG0066_02490

216. D-glucose transport via PEP:Pyr PTS
   D-glucose [extracellular space] + Phosphoenolpyruvate [cytosol] => D-Glucose 6-phosphate [cytosol] + Pyruvate [cytosol]
   Genes: SAG0066_02655 and SAG0066_02655

217. L-glutamine transport via ABC system, EC 3.6.3.21
   ATP [cytosol] + L-glutamine [extracellular space] + Water [cytosol] => ADP [cytosol] + L-glutamine [cytosol] + proton [cytosol] + hydrogenphosphate [cytosol]
   Genes: 1154815.3.992_24.peg

218. transport of D-Glucuronate Galantamine Glucuronide
   Galantamine Glucuronide [extracellular space] => Galantamine Glucuronide [cytosol]
   Genes: 1154815.3.1785_58.peg or 1154815.3.1786_58.peg

219. beta-glucuronidase reaction product export Galantamine
   Galantamine [cytosol] => Galantamine [extracellular space]

220. L-glutamate transport via proton symport, reversible
   L-glutamate [extracellular space] + proton [extracellular space] <=> L-glutamate [cytosol] + proton [cytosol]

221. Glycyl-L-asparagine transport via ABC system
   ATP [cytosol] + Glycyl-L-asparagine [extracellular space] + Water [cytosol] => ADP [cytosol] + Glycyl-L-asparagine [cytosol] + proton [cytosol] + hydrogenphosphate [cytosol]
   Genes: SAG0066_08080 or (SAG0066_08070 or SAG0066_06135) or (SAG0066_06140 or SAG0066_08075) or SAG0066_08060

222. Glycyl-L-aspartate transport via ABC system
   ATP [cytosol] + Glycyl-L-aspartate [extracellular space] + Water [cytosol] => ADP [cytosol] + Glycyl-L-aspartate [cytosol] + proton [cytosol] + hydrogenphosphate [cytosol]
   Genes: SAG0066_08080 or (SAG0066_06135 or SAG0066_08070) or (SAG0066_06140 or SAG0066_08075) or SAG0066_08060

223. Glycine betaine transport via ABC system
   ATP [cytosol] + glycine betaine [extracellular space] + Water [cytosol] => ADP [cytosol] + glycine betaine [cytosol] + proton [cytosol] + hydrogenphosphate [cytosol]
   Genes: (SAG0066_06730 and SAG0066_06725 and SAG0066_06730) or SAG0066_08240 or SAG0066_RS0110395 or SAG0066_06725

224. Glycine betaine transport via proton symport, reversible
   glycine betaine [extracellular space] + proton [extracellular space] <=> glycine betaine [cytosol] + proton [cytosol]
   Genes: SAG0066_RS0110465 or SAG0066_04345 or SAG0066_03510

225. glycerol-3-phosphate transport in via proton symport
   Glycerol 3-phosphate [extracellular space] + proton [extracellular space] <=> Glycerol 3-phosphate [cytosol] + proton [cytosol]
   Genes: SAG0066_06515

226. Gly-Cys ABC transporter
   ATP [cytosol] + Gly-Cys [extracellular space] + Water [cytosol] => ADP [cytosol] + Gly-Cys [cytosol] + proton [cytosol] + hydrogenphosphate [cytosol]
   Genes: SAG0066_08080 or (SAG0066_08070 or SAG0066_06135) or (SAG0066_06140 or SAG0066_08075) or SAG0066_08060

227. Glycerol Transport via Channel
   Glycerol [cytosol] <=> Glycerol [extracellular space]
   Genes: SAG0066_09425 or SAG0066_05530

228. Glycyl-L-glutamine transport via ABC system
   ATP [cytosol] + Glycyl-L-glutamine [extracellular space] + Water [cytosol] => ADP [cytosol] + Glycyl-L-glutamine [cytosol] + proton [cytosol] + hydrogenphosphate [cytosol]
   Genes: SAG0066_08080 or (SAG0066_08070 or SAG0066_06135) or (SAG0066_08075 or SAG0066_06140) or SAG0066_08060

229. Glycyl-L-glutamate transport via ABC system
   ATP [cytosol] + Glycyl-L-glutamate [extracellular space] + Water [cytosol] => ADP [cytosol] + Glycyl-L-glutamate [cytosol] + proton [cytosol] + hydrogenphosphate [cytosol]
   Genes: SAG0066_08080 or (SAG0066_08070 or SAG0066_06135) or (SAG0066_06140 or SAG0066_08075) or SAG0066_08060

230. Transport of Glycylleucine by the Apical Pept1 Amino Acid Transporters
   Glycylleucine [extracellular space] + proton [extracellular space] => Glycylleucine [cytosol] + proton [cytosol]
   Genes: SAG0066_08080 or (SAG0066_08070 or SAG0066_06135) or (SAG0066_08075 or SAG0066_06140) or SAG0066_08060

231. Glycyl-L-methionine transport via ABC system
   ATP [cytosol] + Glycyl-L-methionine [extracellular space] + Water [cytosol] => ADP [cytosol] + Glycyl-L-methionine [cytosol] + proton [cytosol] + hydrogenphosphate [cytosol]
   Genes: SAG0066_08080 or (SAG0066_08070 or SAG0066_06135) or (SAG0066_06140 or SAG0066_08075) or SAG0066_08060

232. Glycyl-L-phenylalanine transport via ABC system
   ATP [cytosol] + Glycylphenylalanine [extracellular space] + Water [cytosol] => ADP [cytosol] + Glycylphenylalanine [cytosol] + proton [cytosol] + hydrogenphosphate [cytosol]
   Genes: SAG0066_08080 or (SAG0066_08070 or SAG0066_06135) or (SAG0066_06140 or SAG0066_08075) or SAG0066_08060

233. Glycyl-L-proline transport via ABC system
   ATP [cytosol] + Glycylproline [extracellular space] + Water [cytosol] => ADP [cytosol] + Glycylproline [cytosol] + proton [cytosol] + hydrogenphosphate [cytosol]
   Genes: SAG0066_08080 or (SAG0066_08070 or SAG0066_06135) or (SAG0066_06140 or SAG0066_08075) or SAG0066_08060

234. Glycyl-L-tyrosine transport via ABC system
   ATP [cytosol] + Glycyl-L-tyrosine [extracellular space] + Water [cytosol] => ADP [cytosol] + Glycyl-L-tyrosine [cytosol] + proton [cytosol] + hydrogenphosphate [cytosol]
   Genes: SAG0066_08080 or (SAG0066_06135 or SAG0066_08070) or (SAG0066_06140 or SAG0066_08075) or SAG0066_08060

235. transport of D-Glucuronate Gemfibrozil 1-O-Beta-Glucuronide
   Gemfibrozil 1-O-Beta-Glucuronide [extracellular space] => Gemfibrozil 1-O-Beta-Glucuronide [cytosol]
   Genes: 1154815.3.1785_58.peg or 1154815.3.1786_58.peg

236. transport of D-Glucuronate M3 Glucuronide
   M3 Glucuronide [extracellular space] => M3 Glucuronide [cytosol]
   Genes: 1154815.3.1785_58.peg or 1154815.3.1786_58.peg

237. beta-glucuronidase reaction product export Gemfibrozil M3 (Benzoic Acid Metabolite)
   Gemfibrozil M3 (Benzoic Acid Metabolite) [cytosol] => Gemfibrozil M3 (Benzoic Acid Metabolite) [extracellular space]

238. transport of D-Glucuronate M2 Glucuronide
   M2 Glucuronide [extracellular space] => M2 Glucuronide [cytosol]
   Genes: 1154815.3.1785_58.peg or 1154815.3.1786_58.peg

239. beta-glucuronidase reaction product export Gemfibrozil M2 (Benzyl Alcohol Metabolite)
   Gemfibrozil M2 (Benzyl Alcohol Metabolite) [cytosol] => Gemfibrozil M2 (Benzyl Alcohol Metabolite) [extracellular space]

240. transport of D-Glucuronate M1 Glucuronide
   M1 Glucuronide [extracellular space] => M1 Glucuronide [cytosol]
   Genes: 1154815.3.1785_58.peg or 1154815.3.1786_58.peg

241. beta-glucuronidase reaction product export Gemfibrozil M1 (4-Ring Hydroxylated Metabolite)
   Gemfibrozil M1 (4-Ring Hydroxylated Metabolite) [cytosol] => Gemfibrozil M1 (4-Ring Hydroxylated Metabolite) [extracellular space]

242. beta-glucuronidase reaction product export Gemfibrozil
   Gemfibrozil [cytosol] => Gemfibrozil [extracellular space]

243. transport of D-Glucuronate glucuronide-thiomethyl-acetaminophen conjugate
   glucuronide-thiomethyl-acetaminophen conjugate [extracellular space] => glucuronide-thiomethyl-acetaminophen conjugate [cytosol]
   Genes: 1154815.3.1785_58.peg or 1154815.3.1786_58.peg

244. H2O Transport via Diffusion
   Water [extracellular space] <=> Water [cytosol]

245. Heme transport via ABC system, EC 3.6.3.41
   ATP [cytosol] + Water [cytosol] + Protoheme [extracellular space] => ADP [cytosol] + proton [cytosol] + Protoheme [cytosol] + hydrogenphosphate [cytosol]

246. Transport of L-Histidine by Y+ Transporter
   L-histidine [cytosol] <=> L-histidine [extracellular space]
   Genes: 1154815.3.979_16.peg

247. Hydroxymethylpyrimidine transport via ABC
   4-Amino-5-hydroxymethyl-2-methylpyrimidine [extracellular space] + ATP [cytosol] + Water [cytosol] => 4-Amino-5-hydroxymethyl-2-methylpyrimidine [cytosol] + ADP [cytosol] + proton [cytosol] + hydrogenphosphate [cytosol]
   Genes: 1154815.3.1979_26.peg or 1154815.3.1980_29.peg or 1154815.3.1981_29.peg or 1154815.3.1982_28.peg

248. transport of D-Glucuronate Hesperetin 3 7-Diglucuronide
   Hesperetin 3,7-Diglucuronide [extracellular space] => Hesperetin 3,7-Diglucuronide [cytosol]
   Genes: 1154815.3.1785_58.peg or 1154815.3.1786_58.peg

249. transport of D-Glucuronate Hesperetin 3-O-Glucuronide 7-Sulfate
   Hesperetin 3-O-Glucuronide 7-Sulfate [extracellular space] => Hesperetin 3-O-Glucuronide 7-Sulfate [cytosol]
   Genes: 1154815.3.1785_58.peg or 1154815.3.1786_58.peg

250. beta-glucuronidase reaction product export Hesperetin 3-O-Sulfate
   Hesperetin 3-O-Sulfate [cytosol] => Hesperetin 3-O-Sulfate [extracellular space]

251. transport of D-Glucuronate Hesperetin 7-O-Glucuronide 3-Sulfate
   Hesperetin 7-O-Glucuronide 3-Sulfate [extracellular space] => Hesperetin 7-O-Glucuronide 3-Sulfate [cytosol]
   Genes: 1154815.3.1785_58.peg or 1154815.3.1786_58.peg

252. beta-glucuronidase reaction product export Hesperetin 7-O-Sulfate
   Hesperetin 7-O-Sulfate [cytosol] => Hesperetin 7-O-Sulfate [extracellular space]

253. beta-glucuronidase reaction product export Hesperetin
   Hesperetin [cytosol] => Hesperetin [extracellular space]

254. transport of D-Glucuronate ibuprofen acyl glucuronide
   ibuprofen acyl glucuronide [extracellular space] => ibuprofen acyl glucuronide [cytosol]
   Genes: 1154815.3.1785_58.peg or 1154815.3.1786_58.peg

255. beta-glucuronidase reaction product export ibuprofen-S
   ibuprofen-S [cytosol] => ibuprofen-S [extracellular space]

256. L-isoleucine transport via ABC system
   ATP [cytosol] + Water [cytosol] + L-isoleucine [extracellular space] => ADP [cytosol] + proton [cytosol] + L-isoleucine [cytosol] + hydrogenphosphate [cytosol]
   Genes: 1154815.3.891_22.peg or 1154815.3.892_23.peg or 1154815.3.893_26.peg or 1154815.3.894_25.peg or 1154815.3.895_24.peg

257. Transport of L-Isoleucine  via Diffusion
   L-isoleucine [extracellular space] <=> L-isoleucine [cytosol]
   Genes: 1154815.3.1548_29.peg

258. L isoleucine transport in via proton symport
   proton [extracellular space] + L-isoleucine [extracellular space] => proton [cytosol] + L-isoleucine [cytosol]
   Genes: SAG0066_05600 or SAG0066_05970

259. Transport of L-Isoleucine  via Sodium Symport
   L-isoleucine [extracellular space] + Sodium [extracellular space] => L-isoleucine [cytosol] + Sodium [cytosol]
   Genes: 1154815.3.840_27.peg

260. transport of D-Glucuronate Indomethacin Glucuronide
   Indomethacin Glucuronide [extracellular space] => Indomethacin Glucuronide [cytosol]
   Genes: 1154815.3.1785_58.peg or 1154815.3.1786_58.peg

261. beta-glucuronidase reaction product export Indomethacin
   Indomethacin [cytosol] => Indomethacin [extracellular space]

262. transport of D-Glucuronate Indanyl Glucuronide M1
   Indanyl Glucuronide M1 [extracellular space] => Indanyl Glucuronide M1 [cytosol]
   Genes: 1154815.3.1785_58.peg or 1154815.3.1786_58.peg

263. beta-glucuronidase reaction product export Indinavir
   Indinavir [cytosol] => Indinavir [extracellular space]

264. transport of D-Glucuronate Isosorbide 5-Mononitrate 2-Beta-D-Glucuronide
   Isosorbide 5-Mononitrate 2-Beta-D-Glucuronide [extracellular space] => Isosorbide 5-Mononitrate 2-Beta-D-Glucuronide [cytosol]
   Genes: 1154815.3.1785_58.peg or 1154815.3.1786_58.peg

265. beta-glucuronidase reaction product export Isosorbide 5-Mononitrate
   Isosorbide 5-Mononitrate [cytosol] => Isosorbide 5-Mononitrate [extracellular space]

266. transport of D-Glucuronate Ketoprofen Glucuronide
   Ketoprofen Glucuronide [extracellular space] => Ketoprofen Glucuronide [cytosol]
   Genes: 1154815.3.1785_58.peg or 1154815.3.1786_58.peg

267. beta-glucuronidase reaction product export Ketoprofen (2-(3-Benzoylphenyl)Propionic Acid)
   Ketoprofen (2-(3-Benzoylphenyl)Propionic Acid) [cytosol] => Ketoprofen (2-(3-Benzoylphenyl)Propionic Acid) [extracellular space]

268. Lanosterol transport
   lanosterol [extracellular space] <=> lanosterol [cytosol]

269. L-leucine transport via ABC system
   ATP [cytosol] + Water [cytosol] + L-leucine [extracellular space] => ADP [cytosol] + proton [cytosol] + L-leucine [cytosol] + hydrogenphosphate [cytosol]
   Genes: 1154815.3.891_22.peg or 1154815.3.892_23.peg or 1154815.3.893_26.peg or 1154815.3.894_25.peg or 1154815.3.895_24.peg

270. L-leucine reversible transport via proton symport
   proton [extracellular space] + L-leucine [extracellular space] <=> proton [cytosol] + L-leucine [cytosol]
   Genes: SAG0066_05970 or SAG0066_05600

271. Transport of L-Leucine via Sodium Symport
   L-leucine [extracellular space] + Sodium [extracellular space] => L-leucine [cytosol] + Sodium [cytosol]
   Genes: 1154815.3.840_27.peg

272. beta-glucuronidase reaction product export Losartan-E3174/ losartan-M6
   Losartan-E3174/ losartan-M6 [cytosol] => Losartan-E3174/ losartan-M6 [extracellular space]

273. transport of D-Glucuronate Losartan-N1-glucuronide
   Losartan-N1-glucuronide [extracellular space] => Losartan-N1-glucuronide [cytosol]
   Genes: 1154815.3.1785_58.peg or 1154815.3.1786_58.peg

274. transport of D-Glucuronate Losartan-M4 (glucuronide derivative)
   Losartan-M4 (glucuronide derivative) [extracellular space] => Losartan-M4 (glucuronide derivative) [cytosol]
   Genes: 1154815.3.1785_58.peg or 1154815.3.1786_58.peg

275. transport of D-Glucuronate Losartan-N2-glucuronide / Losartan-M7
   Losartan-N2-glucuronide / Losartan-M7 [extracellular space] => Losartan-N2-glucuronide / Losartan-M7 [cytosol]
   Genes: 1154815.3.1785_58.peg or 1154815.3.1786_58.peg

276. beta-glucuronidase reaction product export Losartan
   Losartan [cytosol] => Losartan [extracellular space]

277. L-lysine reversible transport via proton symport
   proton [extracellular space] + L-lysine [extracellular space] <=> proton [cytosol] + L-lysine [cytosol]
   Genes: 1154815.3.468_25.peg

278. L-Lactate Reversible Transport via Proton Symport
   proton [extracellular space] + L-lactate [extracellular space] <=> proton [cytosol] + L-lactate [cytosol]

279. maltohexaose transport via ABC system
   ATP [cytosol] + Water [cytosol] + Maltohexaose [extracellular space] => ADP [cytosol] + proton [cytosol] + Maltohexaose [cytosol] + hydrogenphosphate [cytosol]
   Genes: SAG0066_06490 or SAG0066_06485 or SAG0066_06495

280. Maltotriose transport via ABC system, EC 3.6.3
   ATP [cytosol] + Water [cytosol] + maltotriose [extracellular space] => ADP [cytosol] + proton [cytosol] + maltotriose [cytosol] + hydrogenphosphate [cytosol]
   Genes: SAG0066_06485 and unknown gene and SAG0066_06490 and SAG0066_06495

281. maltose transport via ABC system, EC 3.6.3.19
   ATP [cytosol] + Water [cytosol] + Maltose [extracellular space] => ADP [cytosol] + proton [cytosol] + Maltose [cytosol] + hydrogenphosphate [cytosol]
   Genes: SAG0066_02490 or (SAG0066_06495 and SAG0066_06490 and SAG0066_06485)

282. maltose transport via PEP:Pyr PTS
   Maltose [extracellular space] + Phosphoenolpyruvate [cytosol] => Maltose 6-phosphate [cytosol] + Pyruvate [cytosol]
   Genes: unknown genes and SAG0066_02655 and SAG0066_02655

283. D-mannose transport via PEP:Pyr PTS
   D-Mannose [extracellular space] + Phosphoenolpyruvate [cytosol] => D-Mannose 6-phosphate [cytosol] + Pyruvate [cytosol]
   Genes: (SAG0066_09980 or SAG0066_02605) or (SAG0066_09985 and SAG0066_09990 and unknown genes and SAG0066_09990)

284. transport of D-Glucuronate Midazolam-glucuronide
   Midazolam-Glucuronide [extracellular space] => Midazolam-Glucuronide [cytosol]
   Genes: 1154815.3.1785_58.peg or 1154815.3.1786_58.peg

285. transport of D-Glucuronate Midazolam Glucuronide
   Midazolam Glucuronide [extracellular space] => Midazolam Glucuronide [cytosol]
   Genes: 1154815.3.1785_58.peg or 1154815.3.1786_58.peg

286. beta-glucuronidase reaction product export Midazolam
   Midazolam [cytosol] => Midazolam [extracellular space]

287. L-methionyl-L-alanine transport via ABC system
   ATP [cytosol] + Water [cytosol] + L-methionyl-L-alanine [extracellular space] => ADP [cytosol] + proton [cytosol] + L-methionyl-L-alanine [cytosol] + hydrogenphosphate [cytosol]
   Genes: SAG0066_08080 or (SAG0066_06135 or SAG0066_08070) or (SAG0066_08075 or SAG0066_06140) or SAG0066_08060

288. D-methionine transport via ABC system
   ATP [cytosol] + Water [cytosol] + D-Methionine [extracellular space] => ADP [cytosol] + proton [cytosol] + D-Methionine [cytosol] + hydrogenphosphate [cytosol]
   Genes: unknown gene and SAG0066_05590 and (SAG0066_05575 or SAG0066_04240)

289. L-methionine S-oxide transport via ABC system
   ATP [cytosol] + Water [cytosol] + L-Methionine Sulfoxide [extracellular space] => ADP [cytosol] + proton [cytosol] + L-Methionine Sulfoxide [cytosol] + hydrogenphosphate [cytosol]
   Genes: (SAG0066_04240 or SAG0066_05575) and unknown gene and SAG0066_05590

290. L-methionine R-oxide transport via ABC system
   ATP [cytosol] + Water [cytosol] + L-methionine-R-sulfoxide [extracellular space] => ADP [cytosol] + proton [cytosol] + L-methionine-R-sulfoxide [cytosol] + hydrogenphosphate [cytosol]
   Genes: (SAG0066_04240 or SAG0066_05575) and unknown gene and SAG0066_05590

291. L-methionine transport via ABC system
   ATP [cytosol] + Water [cytosol] + L-methionine [extracellular space] => ADP [cytosol] + proton [cytosol] + L-methionine [cytosol] + hydrogenphosphate [cytosol]
   Genes: 1154815.3.1307_25.peg or 1154815.3.1887_23.peg or 1154815.3.1889_24.peg or 1154815.3.1890_25.peg or 1154815.3.1891_25.peg or 1154815.3.202_23.peg or 1154815.3.414_23.peg or 1154815.3.842_26.peg or 1154815.3.843_27.peg or 1154815.3.844_28.peg

292. transport of D-Glucuronate Misonidazole Glucuronide
   Misonidazole Glucuronide [extracellular space] => Misonidazole Glucuronide [cytosol]
   Genes: 1154815.3.1785_58.peg or 1154815.3.1786_58.peg

293. beta-glucuronidase reaction product export Misonidazole
   Misonidazole [cytosol] => Misonidazole [extracellular space]

294. Menaquinone secretion (menaquinone 7)
   Menaquinone 7 [extracellular space] => Menaquinone 7 [cytosol]

295. manganese transport via ABC system, EC 3.6.3.35
   ATP [cytosol] + Water [cytosol] + Mn2+ [extracellular space] => ADP [cytosol] + proton [cytosol] + Mn2+ [cytosol] + hydrogenphosphate [cytosol]
   Genes: SAG0066_06075 and SAG0066_06070 and unknown gene and SAG0066_06065

296. manganese transport in via proton symport
   proton [extracellular space] + Mn2+ [extracellular space] => proton [cytosol] + Mn2+ [cytosol]
   Genes: SAG0066_00995 or SAG0066_02975

297. transport of D-Glucuronate Morphine 3-Glucuronide
   Morphine 3-Glucuronide [extracellular space] => Morphine 3-Glucuronide [cytosol]
   Genes: 1154815.3.1785_58.peg or 1154815.3.1786_58.peg

298. transport of D-Glucuronate Morphine 6-Glucuronide
   Morphine 6-Glucuronide [extracellular space] => Morphine 6-Glucuronide [cytosol]
   Genes: 1154815.3.1785_58.peg or 1154815.3.1786_58.peg

299. beta-glucuronidase reaction product export Morphine
   Morphine [cytosol] => Morphine [extracellular space]

300. transport of D-Glucuronate Metronidazole Beta-D-Glucuronide
   Metronidazole Beta-D-Glucuronide [extracellular space] => Metronidazole Beta-D-Glucuronide [cytosol]
   Genes: 1154815.3.1785_58.peg or 1154815.3.1786_58.peg

301. beta-glucuronidase reaction product export Metronidazole
   Metronidazole [cytosol] => Metronidazole [extracellular space]

302. Nicotinic acid transport in via ABC transporter
   ATP [cytosol] + Water [cytosol] + Nicotinate [extracellular space] => ADP [cytosol] + proton [cytosol] + Nicotinate [cytosol] + hydrogenphosphate [cytosol]
   Genes: 1154815.3.872.peg

303. Sodium Proton Antiporter (H:Na Is 1:1)
   proton [extracellular space] + Sodium [cytosol] <=> proton [cytosol] + Sodium [extracellular space]
   Genes: SAG0066_02310 or (SAG0066_02310 and unknown gene)

304. Transport of Ammonium ion, EC 3.2.1.18
   Ammonium [extracellular space] <=> Ammonium [cytosol]

305. transport of D-Glucuronate Nisoldipine (M5) Glucuronide
   Nisoldipine (M5) Glucuronide [extracellular space] => Nisoldipine (M5) Glucuronide [cytosol]
   Genes: 1154815.3.1785_58.peg or 1154815.3.1786_58.peg

306. beta-glucuronidase reaction product export Nisoldipine (M5)
   Nisoldipine (M5) [cytosol] => Nisoldipine (M5) [extracellular space]

307. transport of D-Glucuronate Norverapamil Glucuronide
   Norverapamil Glucuronide [extracellular space] => Norverapamil Glucuronide [cytosol]
   Genes: 1154815.3.1785_58.peg or 1154815.3.1786_58.peg

308. beta-glucuronidase reaction product export Norverapamil
   Norverapamil [cytosol] => Norverapamil [extracellular space]

309. transport of D-Glucuronate N-Hydroxylated Phenacetin Glucuronide
   N-Hydroxylated Phenacetin Glucuronide [extracellular space] => N-Hydroxylated Phenacetin Glucuronide [cytosol]
   Genes: 1154815.3.1785_58.peg or 1154815.3.1786_58.peg

310. beta-glucuronidase reaction product export N-Hydroxylated Phenacetin
   N-Hydroxylated Phenacetin [cytosol] => N-Hydroxylated Phenacetin [extracellular space]